Model Exported from COBRA Toolbox (emilpaulitz/PCM): Reactions with no subsystem (part 2 of 3)
Organism: an organism or community that the file does not name
679 reactions and 458 genes.

144. PPTT
   [PR0101] Isopentenyl_diphosphate + all-trans-Pentaprenyl diphosphate → Diphosphate, Pyrophosphate + all-trans-Hexaprenyl diphosphate  (chloroplast)
   Genes: ATAre_1_3G37900
   Note: Imported from aragem model, gpr from Uniprot

145. PPTT
   [PR0101] Isopentenyl_diphosphate + all-trans-Pentaprenyl diphosphate → Diphosphate, Pyrophosphate + all-trans-Hexaprenyl diphosphate  (chloroplast)
   Genes: ATAre_1_4G43370
   Note: Imported from aragem model, gpr from Uniprot

146. (E)-octaprenyl-diphosphate:isopentenyl-diphosphate octaprenyltranstransferase
   [PR0101] Isopentenyl_diphosphate + all-trans-Octaprenyl diphosphate → Diphosphate, Pyrophosphate + all-trans-Nonaprenyl diphosphate  (chloroplast)
   Genes: ATAre_1_2G18240
   Note: Imported from aragem model, gpr from Uniprot

147. (E)-octaprenyl-diphosphate:isopentenyl-diphosphate octaprenyltranstransferase
   [PR0101] Isopentenyl_diphosphate + all-trans-Octaprenyl diphosphate → Diphosphate, Pyrophosphate + all-trans-Nonaprenyl diphosphate  (chloroplast)
   Genes: ATAre_1_3G23470
   Note: Imported from aragem model, gpr from Uniprot

148. (E)-octaprenyl-diphosphate:isopentenyl-diphosphate octaprenyltranstransferase
   [PR0101] Isopentenyl_diphosphate + all-trans-Octaprenyl diphosphate → Diphosphate, Pyrophosphate + all-trans-Nonaprenyl diphosphate  (chloroplast)
   Genes: ATAre_1_3G23500
   Note: Imported from aragem model, gpr from Uniprot

149. (E)-octaprenyl-diphosphate:isopentenyl-diphosphate octaprenyltranstransferase
   [PR0101] Isopentenyl_diphosphate + all-trans-Octaprenyl diphosphate → Diphosphate, Pyrophosphate + all-trans-Nonaprenyl diphosphate  (chloroplast)
   Genes: ATAre_1_3G23520
   Note: Imported from aragem model, gpr from Uniprot

150. (E)-octaprenyl-diphosphate:isopentenyl-diphosphate octaprenyltranstransferase
   [PR0101] Isopentenyl_diphosphate + all-trans-Octaprenyl diphosphate → Diphosphate, Pyrophosphate + all-trans-Nonaprenyl diphosphate  (chloroplast)
   Genes: ATAre_1_3G37900
   Note: Imported from aragem model, gpr from Uniprot

151. (E)-octaprenyl-diphosphate:isopentenyl-diphosphate octaprenyltranstransferase
   [PR0101] Isopentenyl_diphosphate + all-trans-Octaprenyl diphosphate → Diphosphate, Pyrophosphate + all-trans-Nonaprenyl diphosphate  (chloroplast)
   Genes: ATAre_1_4G43370
   Note: Imported from aragem model, gpr from Uniprot

152. di-trans,poly-cis-decaprenyl-diphosphate:isopentenyl-diphosphate undecaprenylcistransferase
   [PR0101] Isopentenyl_diphosphate + di-trans,poly-cis-Decaprenyl diphosphate → Diphosphate, Pyrophosphate + di-trans,poly-cis-Undecaprenyl diphosphate  (chloroplast)
   Genes: ATAre_1_2G18240
   Note: Imported from aragem model, gpr from Uniprot

153. di-trans,poly-cis-decaprenyl-diphosphate:isopentenyl-diphosphate undecaprenylcistransferase
   [PR0101] Isopentenyl_diphosphate + di-trans,poly-cis-Decaprenyl diphosphate → Diphosphate, Pyrophosphate + di-trans,poly-cis-Undecaprenyl diphosphate  (chloroplast)
   Genes: ATAre_1_3G23470
   Note: Imported from aragem model, gpr from Uniprot

154. di-trans,poly-cis-decaprenyl-diphosphate:isopentenyl-diphosphate undecaprenylcistransferase
   [PR0101] Isopentenyl_diphosphate + di-trans,poly-cis-Decaprenyl diphosphate → Diphosphate, Pyrophosphate + di-trans,poly-cis-Undecaprenyl diphosphate  (chloroplast)
   Genes: ATAre_1_3G23500
   Note: Imported from aragem model, gpr from Uniprot

155. di-trans,poly-cis-decaprenyl-diphosphate:isopentenyl-diphosphate undecaprenylcistransferase
   [PR0101] Isopentenyl_diphosphate + di-trans,poly-cis-Decaprenyl diphosphate → Diphosphate, Pyrophosphate + di-trans,poly-cis-Undecaprenyl diphosphate  (chloroplast)
   Genes: ATAre_1_3G23520
   Note: Imported from aragem model, gpr from Uniprot

156. di-trans,poly-cis-decaprenyl-diphosphate:isopentenyl-diphosphate undecaprenylcistransferase
   [PR0101] Isopentenyl_diphosphate + di-trans,poly-cis-Decaprenyl diphosphate → Diphosphate, Pyrophosphate + di-trans,poly-cis-Undecaprenyl diphosphate  (chloroplast)
   Genes: ATAre_1_3G37900
   Note: Imported from aragem model, gpr from Uniprot

157. di-trans,poly-cis-decaprenyl-diphosphate:isopentenyl-diphosphate undecaprenylcistransferase
   [PR0101] Isopentenyl_diphosphate + di-trans,poly-cis-Decaprenyl diphosphate → Diphosphate, Pyrophosphate + di-trans,poly-cis-Undecaprenyl diphosphate  (chloroplast)
   Genes: ATAre_1_4G43370
   Note: Imported from aragem model, gpr from Uniprot

158. trans,trans,cis-geranylgeranyl-diphosphate:isopentenyl-diphosphate geranylgeranylcistransferase;
   [PR0101] Isopentenyl_diphosphate + trans,trans,cis-Geranylgeranyl diphosphate → Diphosphate, Pyrophosphate + di-trans,poly-cis-Pentaprenyl diphosphate  (chloroplast)
   Genes: ATAre_1_2G18240
   Note: Imported from aragem model, gpr from Uniprot

159. ditrans,dicis-pentaprenyl-diphosphate:isopentenyl-diphosphate pentaprenylcistransferase
   [PR0101] Isopentenyl_diphosphate + di-trans,poly-cis-Pentaprenyl diphosphate → Diphosphate, Pyrophosphate + di-trans,poly-cis-Hexaprenyl diphosphate  (chloroplast)
   Genes: ATAre_1_2G18240
   Note: Imported from aragem model, gpr from Uniprot

160. ditrans,tricis-hexaprenyl-diphosphate:isopentenyl-diphosphate hexaprenylcistransferase
   [PR0101] Isopentenyl_diphosphate + di-trans,poly-cis-Hexaprenyl diphosphate → Diphosphate, Pyrophosphate + di-trans,poly-cis-Heptaprenyl diphosphate  (chloroplast)
   Genes: ATAre_1_2G18240
   Note: Imported from aragem model, gpr from Uniprot

161. ditrans,tetracis-heptaprenyl-diphosphate:isopentenyl-diphosphate heptaprenylcistransferase
   [PR0101] Isopentenyl_diphosphate + di-trans,poly-cis-Heptaprenyl diphosphate → Diphosphate, Pyrophosphate + di-trans,poly-cis-Octaprenyl diphosphate  (chloroplast)
   Genes: ATAre_1_2G18240
   Note: Imported from aragem model, gpr from Uniprot

162. ditrans,pentacis-octaprenyl-diphosphate:isopentenyl-diphosphate octaprenylcistransferase
   [PR0101] Isopentenyl_diphosphate + di-trans,poly-cis-Octaprenyl diphosphate → Diphosphate, Pyrophosphate + di-trans,poly-cis-Nonaprenyl diphosphate  (chloroplast)
   Genes: ATAre_1_2G18240
   Note: Imported from aragem model, gpr from Uniprot

163. ditrans,hexacis-nonaprenyl-diphosphate:isopentenyl-diphosphate nonaprenylcistransferase
   [PR0101] Isopentenyl_diphosphate + di-trans,poly-cis-Nonaprenyl diphosphate → Diphosphate, Pyrophosphate + di-trans,poly-cis-Decaprenyl diphosphate  (chloroplast)
   Genes: ATAre_1_2G18240
   Note: Imported from aragem model, gpr from Uniprot

164. ditrans,hexacis-nonaprenyl-diphosphate:isopentenyl-diphosphate nonaprenylcistransferase
   [PR0101] Isopentenyl_diphosphate + di-trans,poly-cis-Nonaprenyl diphosphate → Diphosphate, Pyrophosphate + di-trans,poly-cis-Decaprenyl diphosphate  (chloroplast)
   Genes: ATAre_1_3G23470
   Note: Imported from aragem model, gpr from Uniprot

165. ditrans,hexacis-nonaprenyl-diphosphate:isopentenyl-diphosphate nonaprenylcistransferase
   [PR0101] Isopentenyl_diphosphate + di-trans,poly-cis-Nonaprenyl diphosphate → Diphosphate, Pyrophosphate + di-trans,poly-cis-Decaprenyl diphosphate  (chloroplast)
   Genes: ATAre_1_3G23500
   Note: Imported from aragem model, gpr from Uniprot

166. ditrans,hexacis-nonaprenyl-diphosphate:isopentenyl-diphosphate nonaprenylcistransferase
   [PR0101] Isopentenyl_diphosphate + di-trans,poly-cis-Nonaprenyl diphosphate → Diphosphate, Pyrophosphate + di-trans,poly-cis-Decaprenyl diphosphate  (chloroplast)
   Genes: ATAre_1_3G23520
   Note: Imported from aragem model, gpr from Uniprot

167. ditrans,hexacis-nonaprenyl-diphosphate:isopentenyl-diphosphate nonaprenylcistransferase
   [PR0101] Isopentenyl_diphosphate + di-trans,poly-cis-Nonaprenyl diphosphate → Diphosphate, Pyrophosphate + di-trans,poly-cis-Decaprenyl diphosphate  (chloroplast)
   Genes: ATAre_1_3G37900
   Note: Imported from aragem model, gpr from Uniprot

168. ditrans,hexacis-nonaprenyl-diphosphate:isopentenyl-diphosphate nonaprenylcistransferase
   [PR0101] Isopentenyl_diphosphate + di-trans,poly-cis-Nonaprenyl diphosphate → Diphosphate, Pyrophosphate + di-trans,poly-cis-Decaprenyl diphosphate  (chloroplast)
   Genes: ATAre_1_4G43370
   Note: Imported from aragem model, gpr from Uniprot

169. ditrans,pentacis-octaprenyl-diphosphate:isopentenyl-diphosphate octaprenylcistransferase
   [PR0101] Isopentenyl_diphosphate + di-trans,poly-cis-Octaprenyl diphosphate → Diphosphate, Pyrophosphate + di-trans,poly-cis-Nonaprenyl diphosphate  (chloroplast)
   Genes: ATAre_1_3G23470
   Note: Imported from aragem model, gpr from Uniprot

170. ditrans,pentacis-octaprenyl-diphosphate:isopentenyl-diphosphate octaprenylcistransferase
   [PR0101] Isopentenyl_diphosphate + di-trans,poly-cis-Octaprenyl diphosphate → Diphosphate, Pyrophosphate + di-trans,poly-cis-Nonaprenyl diphosphate  (chloroplast)
   Genes: ATAre_1_3G23500
   Note: Imported from aragem model, gpr from Uniprot

171. ditrans,pentacis-octaprenyl-diphosphate:isopentenyl-diphosphate octaprenylcistransferase
   [PR0101] Isopentenyl_diphosphate + di-trans,poly-cis-Octaprenyl diphosphate → Diphosphate, Pyrophosphate + di-trans,poly-cis-Nonaprenyl diphosphate  (chloroplast)
   Genes: ATAre_1_3G23520
   Note: Imported from aragem model, gpr from Uniprot

172. ditrans,pentacis-octaprenyl-diphosphate:isopentenyl-diphosphate octaprenylcistransferase
   [PR0101] Isopentenyl_diphosphate + di-trans,poly-cis-Octaprenyl diphosphate → Diphosphate, Pyrophosphate + di-trans,poly-cis-Nonaprenyl diphosphate  (chloroplast)
   Genes: ATAre_1_3G37900
   Note: Imported from aragem model, gpr from Uniprot

173. ditrans,pentacis-octaprenyl-diphosphate:isopentenyl-diphosphate octaprenylcistransferase
   [PR0101] Isopentenyl_diphosphate + di-trans,poly-cis-Octaprenyl diphosphate → Diphosphate, Pyrophosphate + di-trans,poly-cis-Nonaprenyl diphosphate  (chloroplast)
   Genes: ATAre_1_4G43370
   Note: Imported from aragem model, gpr from Uniprot

174. ditrans,tetracis-heptaprenyl-diphosphate:isopentenyl-diphosphate heptaprenylcistransferase
   [PR0101] Isopentenyl_diphosphate + di-trans,poly-cis-Heptaprenyl diphosphate → Diphosphate, Pyrophosphate + di-trans,poly-cis-Octaprenyl diphosphate  (chloroplast)
   Genes: ATAre_1_3G23470
   Note: Imported from aragem model, gpr from Uniprot

175. ditrans,tetracis-heptaprenyl-diphosphate:isopentenyl-diphosphate heptaprenylcistransferase
   [PR0101] Isopentenyl_diphosphate + di-trans,poly-cis-Heptaprenyl diphosphate → Diphosphate, Pyrophosphate + di-trans,poly-cis-Octaprenyl diphosphate  (chloroplast)
   Genes: ATAre_1_3G23500
   Note: Imported from aragem model, gpr from Uniprot

176. ditrans,tetracis-heptaprenyl-diphosphate:isopentenyl-diphosphate heptaprenylcistransferase
   [PR0101] Isopentenyl_diphosphate + di-trans,poly-cis-Heptaprenyl diphosphate → Diphosphate, Pyrophosphate + di-trans,poly-cis-Octaprenyl diphosphate  (chloroplast)
   Genes: ATAre_1_3G23520
   Note: Imported from aragem model, gpr from Uniprot

177. ditrans,tetracis-heptaprenyl-diphosphate:isopentenyl-diphosphate heptaprenylcistransferase
   [PR0101] Isopentenyl_diphosphate + di-trans,poly-cis-Heptaprenyl diphosphate → Diphosphate, Pyrophosphate + di-trans,poly-cis-Octaprenyl diphosphate  (chloroplast)
   Genes: ATAre_1_3G37900
   Note: Imported from aragem model, gpr from Uniprot

178. ditrans,tetracis-heptaprenyl-diphosphate:isopentenyl-diphosphate heptaprenylcistransferase
   [PR0101] Isopentenyl_diphosphate + di-trans,poly-cis-Heptaprenyl diphosphate → Diphosphate, Pyrophosphate + di-trans,poly-cis-Octaprenyl diphosphate  (chloroplast)
   Genes: ATAre_1_4G43370
   Note: Imported from aragem model, gpr from Uniprot

179. ditrans,tricis-hexaprenyl-diphosphate:isopentenyl-diphosphate hexaprenylcistransferase
   [PR0101] Isopentenyl_diphosphate + di-trans,poly-cis-Hexaprenyl diphosphate → Diphosphate, Pyrophosphate + di-trans,poly-cis-Heptaprenyl diphosphate  (chloroplast)
   Genes: ATAre_1_3G23470
   Note: Imported from aragem model, gpr from Uniprot

180. ditrans,tricis-hexaprenyl-diphosphate:isopentenyl-diphosphate hexaprenylcistransferase
   [PR0101] Isopentenyl_diphosphate + di-trans,poly-cis-Hexaprenyl diphosphate → Diphosphate, Pyrophosphate + di-trans,poly-cis-Heptaprenyl diphosphate  (chloroplast)
   Genes: ATAre_1_3G23500
   Note: Imported from aragem model, gpr from Uniprot

181. ditrans,tricis-hexaprenyl-diphosphate:isopentenyl-diphosphate hexaprenylcistransferase
   [PR0101] Isopentenyl_diphosphate + di-trans,poly-cis-Hexaprenyl diphosphate → Diphosphate, Pyrophosphate + di-trans,poly-cis-Heptaprenyl diphosphate  (chloroplast)
   Genes: ATAre_1_3G23520
   Note: Imported from aragem model, gpr from Uniprot

182. ditrans,tricis-hexaprenyl-diphosphate:isopentenyl-diphosphate hexaprenylcistransferase
   [PR0101] Isopentenyl_diphosphate + di-trans,poly-cis-Hexaprenyl diphosphate → Diphosphate, Pyrophosphate + di-trans,poly-cis-Heptaprenyl diphosphate  (chloroplast)
   Genes: ATAre_1_3G37900
   Note: Imported from aragem model, gpr from Uniprot

183. ditrans,tricis-hexaprenyl-diphosphate:isopentenyl-diphosphate hexaprenylcistransferase
   [PR0101] Isopentenyl_diphosphate + di-trans,poly-cis-Hexaprenyl diphosphate → Diphosphate, Pyrophosphate + di-trans,poly-cis-Heptaprenyl diphosphate  (chloroplast)
   Genes: ATAre_1_4G43370
   Note: Imported from aragem model, gpr from Uniprot

184. ditrans,dicis-pentaprenyl-diphosphate:isopentenyl-diphosphate pentaprenylcistransferase
   [PR0101] Isopentenyl_diphosphate + di-trans,poly-cis-Pentaprenyl diphosphate → Diphosphate, Pyrophosphate + di-trans,poly-cis-Hexaprenyl diphosphate  (chloroplast)
   Genes: ATAre_1_3G23470
   Note: Imported from aragem model, gpr from Uniprot

185. ditrans,dicis-pentaprenyl-diphosphate:isopentenyl-diphosphate pentaprenylcistransferase
   [PR0101] Isopentenyl_diphosphate + di-trans,poly-cis-Pentaprenyl diphosphate → Diphosphate, Pyrophosphate + di-trans,poly-cis-Hexaprenyl diphosphate  (chloroplast)
   Genes: ATAre_1_3G23500
   Note: Imported from aragem model, gpr from Uniprot

186. ditrans,dicis-pentaprenyl-diphosphate:isopentenyl-diphosphate pentaprenylcistransferase
   [PR0101] Isopentenyl_diphosphate + di-trans,poly-cis-Pentaprenyl diphosphate → Diphosphate, Pyrophosphate + di-trans,poly-cis-Hexaprenyl diphosphate  (chloroplast)
   Genes: ATAre_1_3G23520
   Note: Imported from aragem model, gpr from Uniprot

187. ditrans,dicis-pentaprenyl-diphosphate:isopentenyl-diphosphate pentaprenylcistransferase
   [PR0101] Isopentenyl_diphosphate + di-trans,poly-cis-Pentaprenyl diphosphate → Diphosphate, Pyrophosphate + di-trans,poly-cis-Hexaprenyl diphosphate  (chloroplast)
   Genes: ATAre_1_3G37900
   Note: Imported from aragem model, gpr from Uniprot

188. ditrans,dicis-pentaprenyl-diphosphate:isopentenyl-diphosphate pentaprenylcistransferase
   [PR0101] Isopentenyl_diphosphate + di-trans,poly-cis-Pentaprenyl diphosphate → Diphosphate, Pyrophosphate + di-trans,poly-cis-Hexaprenyl diphosphate  (chloroplast)
   Genes: ATAre_1_4G43370
   Note: Imported from aragem model, gpr from Uniprot

189. trans,trans,cis-geranylgeranyl-diphosphate:isopentenyl-diphosphate geranylgeranylcistransferase;
   [PR0101] Isopentenyl_diphosphate + trans,trans,cis-Geranylgeranyl diphosphate → Diphosphate, Pyrophosphate + di-trans,poly-cis-Pentaprenyl diphosphate  (chloroplast)
   Genes: ATAre_1_3G23470
   Note: Imported from aragem model, gpr from Uniprot

190. trans,trans,cis-geranylgeranyl-diphosphate:isopentenyl-diphosphate geranylgeranylcistransferase;
   [PR0101] Isopentenyl_diphosphate + trans,trans,cis-Geranylgeranyl diphosphate → Diphosphate, Pyrophosphate + di-trans,poly-cis-Pentaprenyl diphosphate  (chloroplast)
   Genes: ATAre_1_3G23500
   Note: Imported from aragem model, gpr from Uniprot

191. trans,trans,cis-geranylgeranyl-diphosphate:isopentenyl-diphosphate geranylgeranylcistransferase;
   [PR0101] Isopentenyl_diphosphate + trans,trans,cis-Geranylgeranyl diphosphate → Diphosphate, Pyrophosphate + di-trans,poly-cis-Pentaprenyl diphosphate  (chloroplast)
   Genes: ATAre_1_3G23520
   Note: Imported from aragem model, gpr from Uniprot

192. trans,trans,cis-geranylgeranyl-diphosphate:isopentenyl-diphosphate geranylgeranylcistransferase;
   [PR0101] Isopentenyl_diphosphate + trans,trans,cis-Geranylgeranyl diphosphate → Diphosphate, Pyrophosphate + di-trans,poly-cis-Pentaprenyl diphosphate  (chloroplast)
   Genes: ATAre_1_3G37900
   Note: Imported from aragem model, gpr from Uniprot

193. trans,trans,cis-geranylgeranyl-diphosphate:isopentenyl-diphosphate geranylgeranylcistransferase;
   [PR0101] Isopentenyl_diphosphate + trans,trans,cis-Geranylgeranyl diphosphate → Diphosphate, Pyrophosphate + di-trans,poly-cis-Pentaprenyl diphosphate  (chloroplast)
   Genes: ATAre_1_4G43370
   Note: Imported from aragem model, gpr from Uniprot

194. 1-carboxyvinyl carboxyphosphonate phosphorylmutase
   1-Carboxyvinyl carboxyphosphonate → Carboxyphosphonopyruvate  (chloroplast)
   Genes: ATAre_1_1G29670
   Note: Evidence and GPR from Uniprot or BRENDA

195. carboxyphosphonopyruvate carboxy-lyase
   Carboxyphosphonopyruvate → 3-(Hydrohydroxyphosphoryl)pyruvate + CO2, carbon dioxide  (chloroplast)
   Genes: ATAre_1_1G29670
   Note: Evidence and GPR from Uniprot or BRENDA

196. carboxyphosphonopyruvate carboxy-lyase
   Carboxyphosphonopyruvate → 3-(Hydrohydroxyphosphoryl)pyruvate + CO2, carbon dioxide  (chloroplast)
   Genes: ATAre_1_1G67990
   Note: Evidence and GPR from Uniprot or BRENDA

197. 1-carboxyvinyl carboxyphosphonate phosphorylmutase
   1-Carboxyvinyl carboxyphosphonate → Carboxyphosphonopyruvate  (chloroplast)
   Genes: ATAre_1_1G67990
   Note: Evidence and GPR from Uniprot or BRENDA

198. L-lysine:NAD+ 6-oxidoreductase (deaminating)
   Lysine + NAD+ → NADH + H+, proton + (S)-2,3,4,5-Tetrahydropyridine-2-carboxylate + Ammonia  (chloroplast)
   Note: Evidence and GPR from Uniprot or BRENDA

199. violaxanthin:ascorbate oxidoreductase
   2 Ascorbate + Violaxanthin → 2 H2O, water + 2 Dehydroascorbate + Zeaxanthin  (chloroplast)
   Genes: ATAre_1_1G17400
   Note: Imported from aragem model, gpr from Uniprot

200. L-alanyl-D-glutamate epimerase
   L-Alanyl-D-glutamate → L-Alanyl-L-glutamate  (chloroplast)
   Note: Evidence and GPR from Uniprot or BRENDA

201. R11946
   O2, oxygen + S-Sulfanylglutathione → S-Sulfinatoglutathione  (chloroplast)
   Note: Evidence and GPR from Uniprot or BRENDA

202. glutaredoxin:hydroperoxide oxidoreductase
   Glutaredoxin + ROOH → H2O, water + ROH + Glutaredoxin disulfide  (chloroplast)
   Genes: ATAre_1_3G48010
   Note: Evidence and GPR from Uniprot or BRENDA

203. usage_prot_A0A1I9LMN9
   prot_pool → prot_A0A1I9LMN9  (chloroplast)
   Genes: At3g55870

204. usage_prot_B9DFU2
   prot_pool → prot_B9DFU2  (chloroplast)
   Genes: At2g26170

205. usage_prot_G00000
   prot_pool → prot_G00000  (chloroplast)
   Genes: ATAre_1_1G35960

206. usage_prot_G00004
   prot_pool → prot_G00004  (chloroplast)
   Genes: ATAre_1_1G37610

207. usage_prot_G00008
   prot_pool → prot_G00008  (chloroplast)
   Genes: ATAre_1_1G36790

208. usage_prot_G00012
   prot_pool → prot_G00012  (chloroplast)
   Genes: ATAre_1_1G71460

209. usage_prot_G00021
   prot_pool → prot_G00021  (chloroplast)
   Genes: ATAre_1_1G14520

210. usage_prot_G00024
   prot_pool → prot_G00024  (chloroplast)
   Genes: ATAre_1_1G24710

211. usage_prot_G00025
   prot_pool → prot_G00025  (chloroplast)
   Genes: ATAre_1_1G44190

212. usage_prot_G00030
   prot_pool → prot_G00030  (chloroplast)
   Genes: ATAre_1_1G65690

213. usage_prot_G00031
   prot_pool → prot_G00031  (chloroplast)
   Genes: ATAre_1_1G17100

214. usage_prot_G00036
   prot_pool → prot_G00036  (chloroplast)
   Genes: ATAre_1_1G25840

215. usage_prot_G00042
   prot_pool → prot_G00042  (chloroplast)
   Genes: ATAre_1_1G54200

216. usage_prot_G00047
   prot_pool → prot_G00047  (chloroplast)
   Genes: ATAre_1_1G17370

217. usage_prot_G00051
   prot_pool → prot_G00051  (chloroplast)
   Genes: ATAre_1_1G18220

218. usage_prot_G00053
   prot_pool → prot_G00053  (chloroplast)
   Genes: ATAre_1_1G42150

219. usage_prot_G00058
   prot_pool → prot_G00058  (chloroplast)
   Genes: ATAre_1_1G55880

220. usage_prot_G00062
   prot_pool → prot_G00062  (chloroplast)
   Genes: ATAre_1_1G41030

221. usage_prot_G00066
   prot_pool → prot_G00066  (chloroplast)
   Genes: ATAre_1_1G68400

222. usage_prot_G00074
   prot_pool → prot_G00074  (chloroplast)
   Genes: ATAre_1_1G50070

223. usage_prot_G00075
   prot_pool → prot_G00075  (chloroplast)
   Genes: ATAre_1_1G65880

224. usage_prot_G00078
   prot_pool → prot_G00078  (chloroplast)
   Genes: ATAre_1_1G10190

225. usage_prot_G00082
   prot_pool → prot_G00082  (chloroplast)
   Genes: ATAre_1_1G26520

226. usage_prot_G00083
   prot_pool → prot_G00083  (chloroplast)
   Genes: ATAre_1_1G37720

227. usage_prot_G00088
   prot_pool → prot_G00088  (chloroplast)
   Genes: ATAre_1_1G53780

228. usage_prot_G00089
   prot_pool → prot_G00089  (chloroplast)
   Genes: ATAre_1_1G17220

229. usage_prot_G00093
   prot_pool → prot_G00093  (chloroplast)
   Genes: ATAre_1_1G18690

230. usage_prot_G00104
   prot_pool → prot_G00104  (chloroplast)
   Genes: ATAre_1_1G30590

231. usage_prot_G00107
   prot_pool → prot_G00107  (chloroplast)
   Genes: ATAre_1_1G66460

232. usage_prot_G00110
   prot_pool → prot_G00110  (chloroplast)
   Genes: ATAre_1_1G38630

233. usage_prot_G00113
   prot_pool → prot_G00113  (chloroplast)
   Genes: ATAre_1_1G59920

234. usage_prot_G00114
   prot_pool → prot_G00114  (chloroplast)
   Genes: ATAre_1_1G59240

235. usage_prot_G00120
   prot_pool → prot_G00120  (chloroplast)
   Genes: ATAre_1_1G24420

236. usage_prot_G00121
   prot_pool → prot_G00121  (chloroplast)
   Genes: ATAre_1_1G50000

237. usage_prot_G00125
   prot_pool → prot_G00125  (chloroplast)
   Genes: ATAre_1_1G64110

238. usage_prot_G00127
   prot_pool → prot_G00127  (chloroplast)
   Genes: ATAre_1_1G37630

239. usage_prot_G00133
   prot_pool → prot_G00133  (chloroplast)
   Genes: ATAre_1_1G63860

240. usage_prot_G00135
   prot_pool → prot_G00135  (chloroplast)
   Genes: ATAre_1_1G69920

241. usage_prot_G00136
   prot_pool → prot_G00136  (chloroplast)
   Genes: ATAre_1_1G41870

242. usage_prot_G00138
   prot_pool → prot_G00138  (chloroplast)
   Genes: ATAre_1_1G46970

243. usage_prot_G00142
   prot_pool → prot_G00142  (chloroplast)
   Genes: ATAre_1_1G55850

244. usage_prot_G00146
   prot_pool → prot_G00146  (chloroplast)
   Genes: ATAre_1_1G28220

245. usage_prot_G00151
   prot_pool → prot_G00151  (chloroplast)
   Genes: ATAre_1_1G27270

246. usage_prot_G00155
   prot_pool → prot_G00155  (chloroplast)
   Genes: ATAre_1_1G15530

247. usage_prot_G00161
   prot_pool → prot_G00161  (chloroplast)
   Genes: ATAre_1_1G42130

248. usage_prot_G00162
   prot_pool → prot_G00162  (chloroplast)
   Genes: ATAre_1_1G57240

249. usage_prot_G00163
   prot_pool → prot_G00163  (chloroplast)
   Genes: ATAre_1_1G58970

250. usage_prot_G00167
   prot_pool → prot_G00167  (chloroplast)
   Genes: ATAre_1_1G65250

251. usage_prot_G00170
   prot_pool → prot_G00170  (chloroplast)
   Genes: ATAre_1_1G50270

252. usage_prot_G00171
   prot_pool → prot_G00171  (chloroplast)
   Genes: ATAre_1_1G59420

253. usage_prot_G00177
   prot_pool → prot_G00177  (chloroplast)
   Genes: ATAre_1_1G61290

254. usage_prot_G00178
   prot_pool → prot_G00178  (chloroplast)
   Genes: ATAre_1_1G65490

255. usage_prot_G00182
   prot_pool → prot_G00182  (chloroplast)
   Genes: ATAre_1_1G41540

256. usage_prot_G00193
   prot_pool → prot_G00193  (chloroplast)
   Genes: ATAre_1_1G26390

257. usage_prot_G00196
   prot_pool → prot_G00196  (chloroplast)
   Genes: ATAre_1_1G32860

258. usage_prot_G00197
   prot_pool → prot_G00197  (chloroplast)
   Genes: ATAre_1_1G27050

259. usage_prot_G00206
   prot_pool → prot_G00206  (chloroplast)
   Genes: ATAre_1_1G48720

260. usage_prot_G00208
   prot_pool → prot_G00208  (chloroplast)
   Genes: ATAre_1_1G22890

261. usage_prot_G00213
   prot_pool → prot_G00213  (chloroplast)
   Genes: ATAre_1_1G12580

262. usage_prot_G00214
   prot_pool → prot_G00214  (chloroplast)
   Genes: ATAre_1_1G36360

263. usage_prot_G00216
   prot_pool → prot_G00216  (chloroplast)
   Genes: ATAre_1_1G68960

264. usage_prot_G00219
   prot_pool → prot_G00219  (chloroplast)
   Genes: ATAre_1_1G63270

265. usage_prot_G00222
   prot_pool → prot_G00222  (chloroplast)
   Genes: ATAre_1_1G19580

266. usage_prot_G00224
   prot_pool → prot_G00224  (chloroplast)
   Genes: ATAre_1_1G65240

267. usage_prot_G00227
   prot_pool → prot_G00227  (chloroplast)
   Genes: ATAre_1_1G70380

268. usage_prot_G00242
   prot_pool → prot_G00242  (chloroplast)
   Genes: ATAre_1_1G25000

269. usage_prot_G00245
   prot_pool → prot_G00245  (chloroplast)
   Genes: ATAre_1_1G38690

270. usage_prot_G00249
   prot_pool → prot_G00249  (chloroplast)
   Genes: ATAre_1_1G51690

271. usage_prot_G00253
   prot_pool → prot_G00253  (chloroplast)
   Genes: ATAre_1_1G45350

272. usage_prot_G00258
   prot_pool → prot_G00258  (chloroplast)
   Genes: ATAre_1_1G31490

273. usage_prot_G00260
   prot_pool → prot_G00260  (chloroplast)
   Genes: ATAre_1_1G27410

274. usage_prot_G00261
   prot_pool → prot_G00261  (chloroplast)
   Genes: ATAre_1_1G29670

275. usage_prot_G00263
   prot_pool → prot_G00263  (chloroplast)
   Genes: ATAre_1_1G31790

276. usage_prot_G00265
   prot_pool → prot_G00265  (chloroplast)
   Genes: ATAre_1_1G40540

277. usage_prot_G00271
   prot_pool → prot_G00271  (chloroplast)
   Genes: ATAre_1_1G49480

278. usage_prot_G00274
   prot_pool → prot_G00274  (chloroplast)
   Genes: ATAre_1_1G21780

279. usage_prot_G00275
   prot_pool → prot_G00275  (chloroplast)
   Genes: ATAre_1_1G32380

280. usage_prot_G00276
   prot_pool → prot_G00276  (chloroplast)
   Genes: ATAre_1_1G38440

281. usage_prot_G00279
   prot_pool → prot_G00279  (chloroplast)
   Genes: ATAre_1_1G45300

282. usage_prot_G00280
   prot_pool → prot_G00280  (chloroplast)
   Genes: ATAre_1_1G67990

283. usage_prot_G00283
   prot_pool → prot_G00283  (chloroplast)
   Genes: ATAre_1_1G62250

284. usage_prot_G00286
   prot_pool → prot_G00286  (chloroplast)
   Genes: ATAre_1_1G58210

285. usage_prot_G00289
   prot_pool → prot_G00289  (chloroplast)
   Genes: ATAre_1_1G61370

286. usage_prot_G00295
   prot_pool → prot_G00295  (chloroplast)
   Genes: ATAre_1_1G17340

287. usage_prot_G00296
   prot_pool → prot_G00296  (chloroplast)
   Genes: ATAre_1_1G28410

288. usage_prot_G00300
   prot_pool → prot_G00300  (chloroplast)
   Genes: ATAre_1_1G12140

289. usage_prot_G00304
   prot_pool → prot_G00304  (chloroplast)
   Genes: ATAre_1_1G40560

290. usage_prot_G00306
   prot_pool → prot_G00306  (chloroplast)
   Genes: ATAre_1_1G32300

291. usage_prot_G00308
   prot_pool → prot_G00308  (chloroplast)
   Genes: ATAre_1_1G29840

292. usage_prot_G00311
   prot_pool → prot_G00311  (chloroplast)
   Genes: ATAre_1_1G71240

293. usage_prot_G00315
   prot_pool → prot_G00315  (chloroplast)
   Genes: ATAre_1_1G30390

294. usage_prot_G00318
   prot_pool → prot_G00318  (chloroplast)
   Genes: ATAre_1_1G38310

295. usage_prot_G00323
   prot_pool → prot_G00323  (chloroplast)
   Genes: ATAre_1_1G69270

296. usage_prot_G00327
   prot_pool → prot_G00327  (chloroplast)
   Genes: ATAre_1_1G37640

297. usage_prot_G00329
   prot_pool → prot_G00329  (chloroplast)
   Genes: ATAre_1_1G14990

298. usage_prot_G00330
   prot_pool → prot_G00330  (chloroplast)
   Genes: ATAre_1_1G19700

299. usage_prot_G00331
   prot_pool → prot_G00331  (chloroplast)
   Genes: ATAre_1_1G59940

300. usage_prot_G00336
   prot_pool → prot_G00336  (chloroplast)
   Genes: ATAre_1_1G58820

301. usage_prot_G00340
   prot_pool → prot_G00340  (chloroplast)
   Genes: ATAre_1_1G17360

302. usage_prot_G00355
   prot_pool → prot_G00355  (chloroplast)
   Genes: ATAre_1_1G66040

303. usage_prot_G00357
   prot_pool → prot_G00357  (chloroplast)
   Genes: ATAre_1_1G12450

304. usage_prot_G00358
   prot_pool → prot_G00358  (chloroplast)
   Genes: ATAre_1_1G56910

305. usage_prot_G00361
   prot_pool → prot_G00361  (chloroplast)
   Genes: ATAre_1_1G54650

306. usage_prot_G00368
   prot_pool → prot_G00368  (chloroplast)
   Genes: ATAre_1_1G39020

307. usage_prot_G00371
   prot_pool → prot_G00371  (chloroplast)
   Genes: ATAre_1_1G18630

308. usage_prot_G00373
   prot_pool → prot_G00373  (chloroplast)
   Genes: ATAre_1_1G17400

309. usage_prot_G00374
   prot_pool → prot_G00374  (chloroplast)
   Genes: ATAre_1_1G40180

310. usage_prot_G00377
   prot_pool → prot_G00377  (chloroplast)
   Genes: ATAre_1_1G71420

311. usage_prot_G00393
   prot_pool → prot_G00393  (chloroplast)
   Genes: ATAre_1_1G36570

312. usage_prot_G00403
   prot_pool → prot_G00403  (chloroplast)
   Genes: ATAre_1_1G38300

313. usage_prot_G00405
   prot_pool → prot_G00405  (chloroplast)
   Genes: ATAre_1_1G44200

314. usage_prot_G00409
   prot_pool → prot_G00409  (chloroplast)
   Genes: ATAre_1_2G35900

315. usage_prot_G00412
   prot_pool → prot_G00412  (chloroplast)
   Genes: ATAre_1_2G21540

316. usage_prot_G00419
   prot_pool → prot_G00419  (chloroplast)
   Genes: ATAre_1_2G43460

317. usage_prot_G00425
   prot_pool → prot_G00425  (chloroplast)
   Genes: ATAre_1_2G43450

318. usage_prot_G00427
   prot_pool → prot_G00427  (chloroplast)
   Genes: ATAre_1_2G43310

319. usage_prot_G00430
   prot_pool → prot_G00430  (chloroplast)
   Genes: ATAre_1_2G13760

320. usage_prot_G00433
   prot_pool → prot_G00433  (chloroplast)
   Genes: ATAre_1_2G28170

321. usage_prot_G00441
   prot_pool → prot_G00441  (chloroplast)
   Genes: ATAre_1_2G42220

322. usage_prot_G00443
   prot_pool → prot_G00443  (chloroplast)
   Genes: ATAre_1_2G20140

323. usage_prot_G00447
   prot_pool → prot_G00447  (chloroplast)
   Genes: ATAre_1_2G27450

324. usage_prot_G00448
   prot_pool → prot_G00448  (chloroplast)
   Genes: ATAre_1_2G26870

325. usage_prot_G00452
   prot_pool → prot_G00452  (chloroplast)
   Genes: ATAre_1_2G41890

326. usage_prot_G00455
   prot_pool → prot_G00455  (chloroplast)
   Genes: ATAre_1_2G15760

327. usage_prot_G00457
   prot_pool → prot_G00457  (chloroplast)
   Genes: ATAre_1_2G29360

328. usage_prot_G00463
   prot_pool → prot_G00463  (chloroplast)
   Genes: ATAre_1_2G20640

329. usage_prot_G00466
   prot_pool → prot_G00466  (chloroplast)
   Genes: ATAre_1_2G25660

330. usage_prot_G00474
   prot_pool → prot_G00474  (chloroplast)
   Genes: ATAre_1_2G40280

331. usage_prot_G00475
   prot_pool → prot_G00475  (chloroplast)
   Genes: ATAre_1_2G24670

332. usage_prot_G00480
   prot_pool → prot_G00480  (chloroplast)
   Genes: ATAre_1_2G44870

333. usage_prot_G00482
   prot_pool → prot_G00482  (chloroplast)
   Genes: ATAre_1_2G26540

334. usage_prot_G00483
   prot_pool → prot_G00483  (chloroplast)
   Genes: ATAre_1_2G18330

335. usage_prot_G00488
   prot_pool → prot_G00488  (chloroplast)
   Genes: ATAre_1_2G20810

336. usage_prot_G00495
   prot_pool → prot_G00495  (chloroplast)
   Genes: ATAre_1_2G38720

337. usage_prot_G00503
   prot_pool → prot_G00503  (chloroplast)
   Genes: ATAre_1_2G22130

338. usage_prot_G00504
   prot_pool → prot_G00504  (chloroplast)
   Genes: ATAre_1_2G37480

339. usage_prot_G00509
   prot_pool → prot_G00509  (chloroplast)
   Genes: ATAre_1_2G16350

340. usage_prot_G00510
   prot_pool → prot_G00510  (chloroplast)
   Genes: ATAre_1_2G19430

341. usage_prot_G00511
   prot_pool → prot_G00511  (chloroplast)
   Genes: ATAre_1_2G18240

342. usage_prot_G00521
   prot_pool → prot_G00521  (chloroplast)
   Genes: ATAre_1_2G18540

343. usage_prot_G00530
   prot_pool → prot_G00530  (chloroplast)
   Genes: ATAre_1_2G29770

344. usage_prot_G00531
   prot_pool → prot_G00531  (chloroplast)
   Genes: ATAre_1_2G25410

345. usage_prot_G00534
   prot_pool → prot_G00534  (chloroplast)
   Genes: ATAre_1_2G15270

346. usage_prot_G00536
   prot_pool → prot_G00536  (chloroplast)
   Genes: ATAre_1_2G21030

347. usage_prot_G00539
   prot_pool → prot_G00539  (chloroplast)
   Genes: ATAre_1_2G21750

348. usage_prot_G00544
   prot_pool → prot_G00544  (chloroplast)
   Genes: ATAre_1_2G37670